One subsystem of SRR9220502.asm1 (Gibbons-Lab/2021_microbiome_course_data), a genome-scale metabolic model of an organism or community that the file does not name: 22 reactions and 23 genes.
The model file names no subsystems; reactions are grouped by the subsystem or pathway that their identifiers have in BiGG, VMH, KEGG or MetaCyc, so a group may be only a fragment of its pathway.

1. GABA transport via ABC system  periplasm
   4-Aminobutanoate [periplasm] + ATP [cytosol] + H2O [cytosol] => 4-Aminobutanoate [cytosol] + ADP [cytosol] + H+ [cytosol] + Phosphate [cytosol]
   Genes: k141_18_99 and k141_54_32 and k141_77_23

2. L Alaninylglutamate  LalaLglu  transport via ABC system  periplasm
   L-alanine-L-glutamate [periplasm] + ATP [cytosol] + H2O [cytosol] => L-alanine-L-glutamate [cytosol] + ADP [cytosol] + H+ [cytosol] + Phosphate [cytosol]
   Genes: k141_94_140 and k141_94_141 and k141_94_142 and k141_94_143 and k141_94_144

3. L Alaninylhistidine  Ala His  transport via ABC system  periplasm
   L alaninylhistidine [periplasm] + ATP [cytosol] + H2O [cytosol] => ADP [cytosol] + L alaninylhistidine [cytosol] + H+ [cytosol] + Phosphate [cytosol]
   Genes: k141_94_140 and k141_94_141 and k141_94_142 and k141_94_143 and k141_94_144

4. L Alaninylleucine  Ala Leu  transport via ABC system  periplasm
   L alaninylleucine [periplasm] + ATP [cytosol] + H2O [cytosol] => ADP [cytosol] + L alaninylleucine [cytosol] + H+ [cytosol] + Phosphate [cytosol]
   Genes: k141_94_140 and k141_94_141 and k141_94_142 and k141_94_143 and k141_94_144

5. L Alaninylthreonine  Ala thr  transport via ABC system  periplasm
   L alaninylthreonine [periplasm] + ATP [cytosol] + H2O [cytosol] => ADP [cytosol] + L alaninylthreonine [cytosol] + H+ [cytosol] + Phosphate [cytosol]
   Genes: k141_94_140 and k141_94_141 and k141_94_142 and k141_94_143 and k141_94_144

6. L Alaninyltryptophan  Ala Trp  transport via ABC system  periplasm
   L alaninyltryptophan [periplasm] + ATP [cytosol] + H2O [cytosol] => ADP [cytosol] + L alaninyltryptophan [cytosol] + H+ [cytosol] + Phosphate [cytosol]
   Genes: k141_94_140 and k141_94_141 and k141_94_142 and k141_94_143 and k141_94_144

7. Carnosine transport via ABC system  periplasm
   ATP [cytosol] + L-Carnosine [periplasm] + H2O [cytosol] => ADP [cytosol] + L-Carnosine [cytosol] + H+ [cytosol] + Phosphate [cytosol]
   Genes: k141_94_140 and k141_94_141 and k141_94_142 and k141_94_143 and k141_94_144

8. D valine transport via ABC system  periplasm
   ATP [cytosol] + H2O [cytosol] + D Valine [periplasm] => ADP [cytosol] + H+ [cytosol] + Phosphate [cytosol] + D Valine [cytosol]
   Genes: k141_25_76 and k141_25_79 and k141_25_80 and k141_25_81 and k141_25_82

9. L Glycinylglutamine  Gly Gln  transport via ABC system  periplasm
   ATP [cytosol] + L glycinylglutamine [periplasm] + H2O [cytosol] => ADP [cytosol] + L glycinylglutamine [cytosol] + H+ [cytosol] + Phosphate [cytosol]
   Genes: k141_94_140 and k141_94_141 and k141_94_142 and k141_94_143 and k141_94_144

10. L Glycinylglutamate  Gly Glu  transport via ABC system  periplasm
   ATP [cytosol] + L glycinylglutamate [periplasm] + H2O [cytosol] => ADP [cytosol] + L glycinylglutamate [cytosol] + H+ [cytosol] + Phosphate [cytosol]
   Genes: k141_94_140 and k141_94_141 and k141_94_142 and k141_94_143 and k141_94_144

11. L Glycinilglycine  Gly Gly  transport via ABC system  periplasm
   ATP [cytosol] + Glycylglycine [periplasm] + H2O [cytosol] => ADP [cytosol] + Glycylglycine [cytosol] + H+ [cytosol] + Phosphate [cytosol]
   Genes: k141_94_140 and k141_94_141 and k141_94_142 and k141_94_143 and k141_94_144

12. L Glycinylmethionine  Gly Met  transport via ABC system  periplasm
   ATP [cytosol] + L Glycinylmethionine [periplasm] + H2O [cytosol] => ADP [cytosol] + L Glycinylmethionine [cytosol] + H+ [cytosol] + Phosphate [cytosol]
   Genes: k141_94_140 and k141_94_141 and k141_94_142 and k141_94_143 and k141_94_144

13. L Glycinilphenylalanin  Gly Phe  transport via ABC system  periplasm
   ATP [cytosol] + Glycylphenylalanine [periplasm] + H2O [cytosol] => ADP [cytosol] + Glycylphenylalanine [cytosol] + H+ [cytosol] + Phosphate [cytosol]
   Genes: k141_94_140 and k141_94_141 and k141_94_142 and k141_94_143 and k141_94_144

14. L Glycinylserine  Gly Ser  transport via ABC system  periplasm
   ATP [cytosol] + L glycinylserine [periplasm] + H2O [cytosol] => ADP [cytosol] + L glycinylserine [cytosol] + H+ [cytosol] + Phosphate [cytosol]
   Genes: k141_94_140 and k141_94_141 and k141_94_142 and k141_94_143 and k141_94_144

15. L Histidinylglycine  His Gly  transport via ABC system  periplasm
   ATP [cytosol] + H2O [cytosol] + L histidinylglycine [periplasm] => ADP [cytosol] + H+ [cytosol] + L histidinylglycine [cytosol] + Phosphate [cytosol]
   Genes: k141_94_140 and k141_94_141 and k141_94_142 and k141_94_143 and k141_94_144

16. L Histidinylhistidine  His His  transport via ABC system  periplasm
   ATP [cytosol] + H2O [cytosol] + L histidinylhistidine [periplasm] => ADP [cytosol] + H+ [cytosol] + L histidinylhistidine [cytosol] + Phosphate [cytosol]
   Genes: k141_94_140 and k141_94_141 and k141_94_142 and k141_94_143 and k141_94_144

17. L leucylleucine  leuleu  transport via ABC system  periplasm
   ATP [cytosol] + H2O [cytosol] + Leucylleucine [periplasm] => ADP [cytosol] + H+ [cytosol] + Leucylleucine [cytosol] + Phosphate [cytosol]
   Genes: k141_94_140 and k141_94_141 and k141_94_142 and k141_94_143 and k141_94_144

18. Phenylacetaldehyde transport via ABC system  periplasm
   ATP [cytosol] + H2O [cytosol] + Phenylacetaldehyde [periplasm] => ADP [cytosol] + H+ [cytosol] + Phenylacetaldehyde [cytosol] + Phosphate [cytosol]
   Genes: k141_80_47

19. Phenyl ethylamine transport via ABC system  periplasm
   ATP [cytosol] + H2O [cytosol] + Phenethylamine [periplasm] => ADP [cytosol] + H+ [cytosol] + Phenethylamine [cytosol] + Phosphate [cytosol]
   Genes: k141_80_47

20. Siroheme transport via ABC system  periplasm to cytosol
   ATP [cytosol] + H2O [cytosol] + Siroheme [periplasm] => ADP [cytosol] + H+ [cytosol] + Phosphate [cytosol] + Siroheme [cytosol]
   Genes: k141_25_13 and k141_25_14 and k141_25_18

21. Urea transport via ABC system (periplasm)
   ATP [cytosol] + H2O [cytosol] + Urea [periplasm] => ADP [cytosol] + H+ [cytosol] + Phosphate [cytosol] + Urea [cytosol]
   Genes: k141_25_79 and k141_25_81 and k141_25_82

22. Pentanesulfonate transport via ABC system  periplasm
   ATP [cytosol] + H2O [cytosol] + Pentanesulfonate [periplasm] => ADP [cytosol] + H+ [cytosol] + Pentanesulfonate [cytosol] + Phosphate [cytosol]
   Genes: (k141_127_126 and k141_127_127 and k141_127_128) or (k141_29_72 and k141_29_74 and k141_29_75)

Subsystem: Transport, ABC system